Pathway: Biosynthesis of various other secondary metabolites - Yersinia pestis A1122
KEGG pathway ypt00997
Organism: Yersinia pestis A1122 (Prokaryotes > Bacteria > Enterobacteria > Yersinia)
Projected from a reference pathway through KEGG orthologs, so not all of it need apply to this organism.
Class: Metabolism > Biosynthesis of other secondary metabolites

Reactions:
- L-Lysine => N6-Hydroxy-L-lysine. L-Lysine + Oxygen + NADPH + H+ <=> N6-Hydroxy-L-lysine + NADP+ + H2O (R00448, EC 1.14.13.59). Catalysed by lysine N6-hydroxylase: A1122_00010.
- N6-Hydroxy-L-lysine => N6-Acetyl-N6-hydroxy-L-lysine. Acetyl-CoA + N6-Hydroxy-L-lysine <=> CoA + N6-Acetyl-N6-hydroxy-L-lysine (R03168, EC 2.3.1.102). Catalysed by acetyl CoA:N6-hydroxylysine acetyl transferase: A1122_00020.
- N6-Acetyl-N6-hydroxy-L-lysine => N2-Citryl-N6-acetyl-N6-hydroxy-L-lysine. Citrate + N6-Acetyl-N6-hydroxy-L-lysine + ATP <=> N2-Citryl-N6-acetyl-N6-hydroxy-L-lysine + AMP + Diphosphate (R10090, EC 6.3.2.38). Catalysed by N2-citryl-N6-acetyl-N6-hydroxylysine synthase: A1122_00030, A1122_00025.
- N2-Citryl-N6-acetyl-N6-hydroxy-L-lysine => Aerobactin. N2-Citryl-N6-acetyl-N6-hydroxy-L-lysine + N6-Acetyl-N6-hydroxy-L-lysine + ATP <=> Aerobactin + AMP + Diphosphate (R10091, EC 6.3.2.39). Catalysed by aerobactin synthase: A1122_00015.
